# Folate biosynthesis - Bacillus cereus FRI-35
KEGG pathway bcer00790
Organism: Bacillus cereus FRI-35 (Prokaryotes > Bacteria > Bacilli > Bacillus)
Projected from a reference pathway through KEGG orthologs, so not all of it need apply to this organism.
Class: Metabolism > Metabolism of cofactors and vitamins

Tetrahydrofolate biosynthesis, GTP => THF (module M00126, complete in this genome):
Step 1: GTP => Formamidopyrimidine nucleoside triphosphate. GTP + H2O <=> Formamidopyrimidine nucleoside triphosphate (R00428, EC 3.5.4.16). Catalysed by GTP cyclohydrolase IA: folE (BCK_00820).
Step 2: Formamidopyrimidine nucleoside triphosphate => 2,5-Diaminopyrimidine nucleoside triphosphate. Formamidopyrimidine nucleoside triphosphate + H2O <=> 2,5-Diaminopyrimidine nucleoside triphosphate + Formate (R05046, EC 3.5.4.16). Catalysed by GTP cyclohydrolase IA: folE.
Step 3: 2,5-Diaminopyrimidine nucleoside triphosphate <=> 2,5-Diamino-6-(5'-triphosphoryl-3',4'-trihydroxy-2'-oxopentyl)-amino-4-oxopyrimidine (R05048, EC 3.5.4.16). Catalysed by GTP cyclohydrolase IA: folE.
Step 4: 2,5-Diamino-6-(5'-triphosphoryl-3',4'-trihydroxy-2'-oxopentyl)-amino-4-oxopyrimidine => 7,8-Dihydroneopterin 3'-triphosphate. 7,8-Dihydroneopterin 3'-triphosphate + H2O <=> 2,5-Diamino-6-(5'-triphosphoryl-3',4'-trihydroxy-2'-oxopentyl)-amino-4-oxopyrimidine (R04639, EC 3.5.4.16). Catalysed by GTP cyclohydrolase IA: folE.
Step 5: 7,8-Dihydroneopterin 3'-triphosphate => Dihydroneopterin phosphate. 7,8-Dihydroneopterin 3'-triphosphate + H2O <=> Dihydroneopterin phosphate + Diphosphate (R04638, EC 3.6.1.67). Catalysed by dihydroneopterin triphosphate diphosphatase: BCK_21270.
Step 6: Dihydroneopterin phosphate => 7,8-Dihydroneopterin. Reaction R04621. No gene is listed for this step.
  Alternative to steps 5-6: 7,8-Dihydroneopterin 3'-triphosphate => 7,8-Dihydroneopterin. 7,8-Dihydroneopterin 3'-triphosphate + 3 H2O <=> 7,8-Dihydroneopterin + 3 Orthophosphate (R04620, EC 3.1.3.1). Catalysed by alkaline phosphatase: BCK_13460, BCK_19900.
Step 7: 7,8-Dihydroneopterin => 6-(Hydroxymethyl)-7,8-dihydropterin. 7,8-Dihydroneopterin <=> Glycolaldehyde + 6-(Hydroxymethyl)-7,8-dihydropterin (R03504, EC 4.1.2.25). Catalysed by 7,8-dihydroneopterin aldolase/epimerase/oxygenase: BCK_07510.
Step 8: 6-(Hydroxymethyl)-7,8-dihydropterin => 6-Hydroxymethyl-7,8-dihydropterin diphosphate. ATP + 6-(Hydroxymethyl)-7,8-dihydropterin <=> AMP + 6-Hydroxymethyl-7,8-dihydropterin diphosphate (R03503, EC 2.7.6.3). Catalysed by 2-amino-4-hydroxy-6-hydroxymethyldihydropteridine diphosphokinase: BCK_07505.
Step 9: From the product of step 7: 6-(Hydroxymethyl)-7,8-dihydropterin => Dihydropteroate. 6-(Hydroxymethyl)-7,8-dihydropterin + 4-Aminobenzoate <=> Dihydropteroate + H2O (R03066, EC 2.5.1.15). Catalysed by dihydropteroate synthase: BCK_07515.
Step 10: From the product of step 8: 6-Hydroxymethyl-7,8-dihydropterin diphosphate => Dihydropteroate. 6-Hydroxymethyl-7,8-dihydropterin diphosphate + 4-Aminobenzoate <=> Diphosphate + Dihydropteroate (R03067, EC 2.5.1.15). Catalysed by dihydropteroate synthase: BCK_07515.
Step 11: Dihydropteroate => Dihydrofolate. ATP + Dihydropteroate + L-Glutamate <=> ADP + Orthophosphate + Dihydrofolate (R02237, EC 6.3.2.12, 6.3.2.17). Catalysed by dihydrofolate synthase / folylpolyglutamate synthase: BCK_12910.
Step 12: Dihydrofolate <=> Tetrahydrofolate. Tetrahydrofolate + NAD+ <=> Dihydrofolate + NADH + H+ (R00936, EC 1.5.1.3). Catalysed by dihydrofolate reductase: BCK_23635. Alternatively: Tetrahydrofolate + NADP+ <=> Dihydrofolate + NADPH + H+ (R00939, EC 1.5.1.3). Catalysed by dihydrofolate reductase: BCK_23635.

PreQ1 biosynthesis, GTP => 7-Aminomethyl-7-deazaguanine (module M00988, complete in this genome):
Step 1: GTP => Formamidopyrimidine nucleoside triphosphate. Reaction R00428 (folE), as in step 1 of module M00126.
Step 2: Formamidopyrimidine nucleoside triphosphate => 2,5-Diaminopyrimidine nucleoside triphosphate. Reaction R05046 (folE), as in step 2 of module M00126.
Step 3: 2,5-Diaminopyrimidine nucleoside triphosphate => 2,5-Diamino-6-(5'-triphosphoryl-3',4'-trihydroxy-2'-oxopentyl)-amino-4-oxopyrimidine. Reaction R05048 (folE), as in step 3 of module M00126.
Step 4: 2,5-Diamino-6-(5'-triphosphoryl-3',4'-trihydroxy-2'-oxopentyl)-amino-4-oxopyrimidine => 7,8-Dihydroneopterin 3'-triphosphate. Reaction R04639 (folE), as in step 4 of module M00126.
Step 5: 7,8-Dihydroneopterin 3'-triphosphate => 6-Carboxy-5,6,7,8-tetrahydropterin. 7,8-Dihydroneopterin 3'-triphosphate + H2O <=> 6-Carboxy-5,6,7,8-tetrahydropterin + Acetaldehyde + Triphosphate (R09959, EC 4.1.2.50). Catalysed by 6-pyruvoyltetrahydropterin/6-carboxytetrahydropterin synthase: BCK_01675.
Step 6: 6-Carboxy-5,6,7,8-tetrahydropterin => 7-Carboxy-7-carbaguanine. 6-Carboxy-5,6,7,8-tetrahydropterin <=> 7-Carboxy-7-carbaguanine + Ammonia (R10002, EC 4.3.99.3). Catalysed by 7-carboxy-7-deazaguanine synthase: BCK_01670.
Step 7: 7-Carboxy-7-carbaguanine => 7-Cyano-7-carbaguanine. 2 ATP + Ammonia + 7-Carboxy-7-carbaguanine <=> 2 AMP + 2 Diphosphate + 7-Cyano-7-carbaguanine (R09978, EC 6.3.4.20). Catalysed by 7-cyano-7-deazaguanine synthase: BCK_01680.
Step 8: 7-Cyano-7-carbaguanine => 7-Aminomethyl-7-carbaguanine. 7-Aminomethyl-7-carbaguanine + 2 NADP+ <=> 7-Cyano-7-carbaguanine + 2 NADPH + 2 H+ (R07605, EC 1.7.1.13). Catalysed by 7-cyano-7-deazaguanine reductase: BCK_01665.

Molybdenum cofactor biosynthesis, GTP => molybdenum cofactor (module M00880, partly present):
Step 1: GTP => (8S)-3',8-Cyclo-7,8-dihydroguanosine 5'-triphosphate. Reaction R09394. No gene is listed for this step.
Step 2: (8S)-3',8-Cyclo-7,8-dihydroguanosine 5'-triphosphate => Precursor Z. (8S)-3',8-Cyclo-7,8-dihydroguanosine 5'-triphosphate + H2O <=> Precursor Z + Diphosphate (R11372, EC 4.6.1.17). Catalysed by cyclic pyranopterin monophosphate synthase: moaC (BCK_11565).
Step 3: Precursor Z => Molybdopterin. Precursor Z + 2 Thiocarboxy-[sulfur-carrier protein] <=> Molybdopterin + 2 Sulfur-carrier protein (R09395, EC 2.8.1.12). Catalysed by molybdopterin synthase catalytic subunit: BCK_11580, BCK_17435, BCK_23950.
Step 4: Molybdopterin => Adenylated molybdopterin. ATP + Molybdopterin <=> Diphosphate + Adenylated molybdopterin (R09726, EC 2.7.7.75). Catalysed by molybdopterin adenylyltransferase: BCK_11340.
Step 5: Adenylated molybdopterin => Molybdoenzyme molybdenum cofactor. Adenylated molybdopterin + Molybdate <=> Molybdoenzyme molybdenum cofactor + AMP + H2O (R09735, EC 2.10.1.1). Catalysed by molybdopterin molybdotransferase: BCK_11570, BCK_17430, BCK_23955.

Further reactions:
  GTP => 2,5-Diamino-6-(5-phospho-D-ribosylamino)pyrimidin-4(3H)-one. GTP + 4 H2O <=> Formate + 2,5-Diamino-6-(5-phospho-D-ribosylamino)pyrimidin-4(3H)-one + 2 Orthophosphate (R00425, EC 3.5.4.25). Catalysed by 3,4-dihydroxy 2-butanone 4-phosphate synthase / GTP cyclohydrolase II: BCK_14635.
  7,8-Dihydroneopterin 3'-triphosphate => 6-Pyruvoyltetrahydropterin. 7,8-Dihydroneopterin 3'-triphosphate <=> 6-Pyruvoyltetrahydropterin + Triphosphate (R04286, EC 4.2.3.12). Catalysed by 6-pyruvoyltetrahydropterin/6-carboxytetrahydropterin synthase: BCK_01675.
  7,8-Dihydroneopterin => 7,8-Dihydroxanthopterin. 7,8-Dihydroneopterin + Oxygen <=> 7,8-Dihydroxanthopterin + Formate + Glycolaldehyde (R11037, EC 1.13.11.81). Catalysed by 7,8-dihydroneopterin aldolase/epimerase/oxygenase: BCK_07510.
  7,8-Dihydroneopterin <=> 7,8-Dihydromonapterin (R11073, EC 5.1.99.8). Catalysed by 7,8-dihydroneopterin aldolase/epimerase/oxygenase: BCK_07510.
  Dihydrofolate <=> Folate. Dihydrofolate + NAD+ <=> Folate + NADH + H+ (R02235, EC 1.5.1.3). Catalysed by dihydrofolate reductase: BCK_23635.
  Folate => Tetrahydrofolate. Tetrahydrofolate + 2 NAD+ <=> Folate + 2 NADH + 2 H+ (R00937, EC 1.5.1.3). Catalysed by dihydrofolate reductase: BCK_23635.
  Tetrahydrofolate <=> THF-L-glutamate. ATP + Tetrahydrofolate + L-Glutamate <=> ADP + Orthophosphate + THF-L-glutamate (R00942, EC 6.3.2.17). Catalysed by dihydrofolate synthase / folylpolyglutamate synthase: BCK_12910.
  Folate => Tetrahydrofolate. Tetrahydrofolate + 2 NADP+ <=> Folate + 2 NADPH + 2 H+ (R00940, EC 1.5.1.3). Catalysed by dihydrofolate reductase: BCK_23635.
  Dihydrofolate <=> Folate. Dihydrofolate + NADP+ <=> Folate + NADPH + H+ (R02236, EC 1.5.1.3). Catalysed by dihydrofolate reductase: BCK_23635.
  Tetrahydrobiopterin => 4a-Hydroxytetrahydrobiopterin. L-Phenylalanine + Tetrahydrobiopterin + Oxygen <=> L-Tyrosine + 4a-Hydroxytetrahydrobiopterin (R07211, EC 1.14.16.1). Catalysed by phenylalanine-4-hydroxylase: BCK_13410.
  4a-Hydroxytetrahydrobiopterin => Dihydrobiopterin. 4a-Hydroxytetrahydrobiopterin <=> Dihydrobiopterin + H2O (R04734, EC 4.2.1.96). Catalysed by 4a-hydroxytetrahydrobiopterin dehydratase: BCK_13405.
  7,8-Dihydrobiopterin => Tetrahydrobiopterin. Tetrahydrobiopterin + NADP+ <=> 7,8-Dihydrobiopterin + NADPH + H+ (R11765, EC 1.5.1.3). Catalysed by dihydrofolate reductase: BCK_23635.
  Molybdoenzyme molybdenum cofactor => Guanylyl molybdenum cofactor. Molybdoenzyme molybdenum cofactor + GTP <=> Guanylyl molybdenum cofactor + Diphosphate (R11581, EC 2.7.7.77). Catalysed by molybdenum cofactor guanylyltransferase: BCK_11345.
  4-Amino-4-deoxychorismate => 4-Aminobenzoate. 4-Amino-4-deoxychorismate <=> 4-Aminobenzoate + Pyruvate (R05553, EC 4.1.3.38). Catalysed by 4-amino-4-deoxychorismate lyase: BCK_07520.
  Chorismate => 4-Amino-4-deoxychorismate. Chorismate + 2 L-Glutamine + H2O <=> 4-Amino-4-deoxychorismate + 2 L-Glutamate + Ammonia (R12939, EC 2.6.1.123). Catalysed by 4-amino-4-deoxychorismate synthase (2-amino-4-deoxychorismate-forming) component II: BCK_07525; 4-amino-4-deoxychorismate synthase (2-amino-4-deoxychorismate-forming) component I: BCK_07530.
  THF-polyglutamate <=> THF-polyglutamate. ATP + THF-polyglutamate(n) + L-Glutamate <=> ADP + Orthophosphate + THF-polyglutamate(n+1) (R04241, EC 6.3.2.17). Catalysed by dihydrofolate synthase / folylpolyglutamate synthase: BCK_12910.

Other genes on the map:
  BCK_11555: molybdenum cofactor biosynthesis protein
  BCK_17415: molybdenum cofactor biosynthesis protein
  BCK_23965: molybdenum cofactor biosynthesis protein

Modules complete in this genome:
  Tetrahydrofolate biosynthesis, GTP => THF (M00126)
  PreQ1 biosynthesis, GTP => 7-Aminomethyl-7-deazaguanine (M00988)
